KBase model GCF_000146185.1: Glycerophospholipid metabolism
Organism: Lachnospira eligens ATCC 27750
85 reactions and 11 genes.
The model file names no subsystems; reactions are grouped by the subsystem or pathway that their identifiers have in BiGG, VMH, KEGG or MetaCyc, so a group may be only a fragment of its pathway.

1. Lysophospholipase L1 (2-acylglycerophosphoethanolamine, n-C16:1) (periplasm), EC 3.1.1.5
   H2O + 1-Acyl-sn-glycero-3-phosphoethanolamine hexadec-9-enoyl ⇌ H+ + Glycerophosphoethanolamine + hexadecenoate  (cytosol)
   Genes: EUBELI_RS07070

2. Lysophospholipase L2 (2-acylglycerophosphoethanolamine, n-C12:0), EC 3.1.1.5
   H2O + 2-Acyl-sn-glycero-3-phosphoethanolamine dodecanoyl ⇌ H+ + Glycerophosphoethanolamine + ddca  (cytosol)
   Genes: EUBELI_RS07070

3. Lysophospholipase L1 (2-acylglycerophosphoethanolamine, n-C18:1) (periplasm), EC 3.1.1.5
   H2O + L-2-Lysophosphatidylethanolamine ⇌ H+ + Glycerophosphoethanolamine + octadecenoate  (cytosol)
   Genes: EUBELI_RS07070

4. Lysophospholipase L2 (2-acylglycerophosphoethanolamine, n-C16:0), EC 3.1.1.5
   H2O + 2-Acyl-sn-glycero-3-phosphoethanolamine (n-C16:0) ⇌ H+ + Palmitate + Glycerophosphoethanolamine  (cytosol)
   Genes: EUBELI_RS07070

5. Lysophospholipase L1 (2-acylglycerophosphotidate, n-C16:0) (periplasm), EC 3.1.1.5
   H2O + 1-hexadecanoyl-sn-glycerol 3-phosphate ⇌ 2 H+ + Glycerol-3-phosphate + Palmitate  (cytosol)
   Genes: EUBELI_RS07070

6. Lysophospholipase L2 (2-acylglycerophosphotidate, n-C12:0), EC 3.1.1.5
   H2O + 2-dodecanoyl-sn-glycerol 3-phosphate ⇌ 2 H+ + Glycerol-3-phosphate + ddca  (cytosol)
   Genes: EUBELI_RS07070

7. Lysophospholipase L1 (2-acylglycerophosphotidate, n-C12:0) (periplasm), EC 3.1.1.5
   H2O + 1-dodecanoyl-sn-glycerol 3-phosphate ⇌ H+ + Glycerol-3-phosphate + ddca  (cytosol)
   Genes: EUBELI_RS07070

8. Lysophospholipase L2 (2-acylglycerophosphotidate, n-C18:1), EC 3.1.1.5
   H2O + 2-octadec-11-enoyl-sn-glycerol 3-phosphate ⇌ 2 H+ + Glycerol-3-phosphate + octadecenoate  (cytosol)
   Genes: EUBELI_RS07070

9. Lysophospholipase L1 (2-acylglycerophosphotidate, n-C18:1) (periplasm), EC 3.1.1.5
   H2O + 1-octadec-11-enoyl-sn-glycerol 3-phosphate ⇌ 2 H+ + Glycerol-3-phosphate + octadecenoate  (cytosol)
   Genes: EUBELI_RS07070

10. sn-Glycerol-3-phosphate:NADP+ 2-oxidoreductase, EC 1.1.1.94
   NADP + Glycerol-3-phosphate ⇌ NADPH + H+ + Glycerone-phosphate  (cytosol)
   Genes: EUBELI_RS05010

11. sn-Glycerol-3-phosphate:NAD+ 2-oxidoreductase, EC 1.1.1.8, 1.1.1.94
   NAD + Glycerol-3-phosphate ⇌ NADH + H+ + Glycerone-phosphate  (cytosol)
   Genes: EUBELI_RS05010

12. glycerol-3-phosphate acyltransferase (C18:0), EC 2.3.1.15
   H+ + Glycerol-3-phosphate + Octadecanoyl-ACP → ACP + 1-octadecanoyl-sn-glycerol 3-phosphate  (cytosol)
   Genes: plsY [EUBELI_RS05015] and plsX [EUBELI_RS11605] and plsX [EUBELI_RS05125]

13. Lysophospholipase L1 (2-acylglycerophosphotidate, n-C18:0) (periplasm), EC 3.1.1.5
   H2O + 1-octadecanoyl-sn-glycerol 3-phosphate ⇌ H+ + Glycerol-3-phosphate + ocdca  (cytosol)
   Genes: EUBELI_RS07070

14. Phosphatidylglycerol synthase (n-C16:0), EC 2.7.8.5
   Glycerol-3-phosphate + CDP-1,2-dihexadecanoylglycerol ⇌ CMP + Phosphatidylglycerophosphate dihexadecanoyl  (cytosol)
   Genes: EUBELI_RS13375 and pgsA [EUBELI_RS05440]

15. phosphatidylglycerol phosphate phosphatase (n-C16:0), EC 3.1.3.27
   H2O + Phosphatidylglycerophosphate dihexadecanoyl → Phosphate + H+ + Phosphatidylglycerol dihexadecanoyl  (cytosol)
   Genes: EUBELI_RS13585

16. Phosphatidylglycerol synthase (n-C18:1), EC 2.7.8.5
   Glycerol-3-phosphate + CDP-1,2-dioctadec-11-enoylglycerol ⇌ CMP + Phosphatidylglycerophosphate dioctadec-11-enoyl  (cytosol)
   Genes: pgsA [EUBELI_RS05440] and EUBELI_RS13375

17. phosphatidylglycerol phosphate phosphatase (n-C18:1), EC 3.1.3.27
   H2O + Phosphatidylglycerophosphate dioctadec-11-enoyl → Phosphate + H+ + Phosphatidylglycerol dioctadec-11-enoyl  (cytosol)
   Genes: EUBELI_RS13585

18. Lysophospholipase L2 (2-acylglycerophosphotidate, n-C18:0), EC 3.1.1.5
   H2O + 2-octadecanoyl-sn-glycerol 3-phosphate ⇌ 2 H+ + Glycerol-3-phosphate + ocdca  (cytosol)
   Genes: EUBELI_RS07070

19. Lysophospholipase L2 (2-acylglycerophosphotidate, n-C16:1), EC 3.1.1.5
   H2O + 2-hexadec-9-enoyl-sn-glycerol 3-phosphate ⇌ 2 H+ + Glycerol-3-phosphate + hexadecenoate  (cytosol)
   Genes: EUBELI_RS07070

20. glycerol-3-phosphate acyltransferase (C12:0), EC 2.3.1.15
   Glycerol-3-phosphate + Dodecanoyl-ACP → ACP + 1-dodecanoyl-sn-glycerol 3-phosphate  (cytosol)
   Genes: plsY [EUBELI_RS05015] and plsX [EUBELI_RS11605] and plsX [EUBELI_RS05125]

21. 1-tetradecanoyl-sn-glycerol 3-phosphate O-acyltransferase (n-C12:0), EC 2.3.1.51
   H+ + Dodecanoyl-ACP + 1-dodecanoyl-sn-glycerol 3-phosphate → ACP + 1,2-didodecanoyl-sn-glycerol 3-phosphate  (cytosol)
   Genes: EUBELI_RS00820 and EUBELI_RS11825

22. CDP-diacylglycerol synthetase (n-C12:0), EC 2.7.7.41
   CTP + 1,2-didodecanoyl-sn-glycerol 3-phosphate ⇌ PPi + H+ + CDP-1,2-didodecanoylglycerol  (cytosol)
   Genes: EUBELI_RS04090

23. Phosphatidylglycerol synthase (n-C12:0), EC 2.7.8.5
   Glycerol-3-phosphate + CDP-1,2-didodecanoylglycerol ⇌ CMP + Phosphatidylglycerophosphate didodecanoyl  (cytosol)
   Genes: EUBELI_RS13375 and pgsA [EUBELI_RS05440]

24. phosphatidylglycerol phosphate phosphatase (n-C14:0), EC 3.1.3.27
   H2O + Phosphatidylglycerophosphate didodecanoyl → Phosphate + H+ + Phosphatidylglycerol didodecanoyl  (cytosol)
   Genes: EUBELI_RS13585

25. Phosphatidylglycerol synthase (n-C18:0), EC 2.7.8.5
   Glycerol-3-phosphate + CDP-1,2-dioctadecanoylglycerol ⇌ CMP + Phosphatidylglycerophosphate dioctadecanoyl  (cytosol)
   Genes: pgsA [EUBELI_RS05440] and EUBELI_RS13375

26. phosphatidylglycerol phosphate phosphatase (n-C18:0), EC 3.1.3.27
   H2O + Phosphatidylglycerophosphate dioctadecanoyl → Phosphate + H+ + Phosphatidylglycerol dioctadecanoyl  (cytosol)
   Genes: EUBELI_RS13585

27. Lysophospholipase L2 (2-acylglycerophosphotidate, n-C16:0), EC 3.1.1.5
   H2O + 2-hexadecanoyl-sn-glycerol 3-phosphate ⇌ 2 H+ + Glycerol-3-phosphate + Palmitate  (cytosol)
   Genes: EUBELI_RS07070

28. glycerol-3-phosphate acyltransferase (C14:0), EC 2.3.1.15
   Glycerol-3-phosphate + Myristoyl-ACP → ACP + 1-tetradecanoyl-sn-glycerol 3-phosphate  (cytosol)
   Genes: plsY [EUBELI_RS05015] and plsX [EUBELI_RS11605] and plsX [EUBELI_RS05125]

29. 1-tetradecanoyl-sn-glycerol 3-phosphate O-acyltransferase (n-C14:0), EC 2.3.1.51
   H+ + Myristoyl-ACP + 1-tetradecanoyl-sn-glycerol 3-phosphate → ACP + 1,2-ditetradecanoyl-sn-glycerol 3-phosphate  (cytosol)
   Genes: EUBELI_RS00820 and EUBELI_RS11825

30. CDP-diacylglycerol synthetase (n-C14:0), EC 2.7.7.41
   CTP + 1,2-ditetradecanoyl-sn-glycerol 3-phosphate ⇌ PPi + H+ + CDP-1,2-ditetradecanoylglycerol  (cytosol)
   Genes: EUBELI_RS04090

31. Phosphatidylglycerol synthase (n-C14:0), EC 2.7.8.5
   Glycerol-3-phosphate + CDP-1,2-ditetradecanoylglycerol ⇌ CMP + Phosphatidylglycerophosphate ditetradecanoyl  (cytosol)
   Genes: pgsA [EUBELI_RS05440] and EUBELI_RS13375

32. phosphatidylglycerol phosphate phosphatase (n-C14:0), EC 3.1.3.27
   H2O + Phosphatidylglycerophosphate ditetradecanoyl → Phosphate + H+ + Phosphatidylglycerol ditetradecanoyl  (cytosol)
   Genes: EUBELI_RS13585

33. Lysophospholipase L1 (2-acylglycerophosphotidate, n-C14:0) (periplasm), EC 3.1.1.5
   H2O + 1-tetradecanoyl-sn-glycerol 3-phosphate ⇌ H+ + Glycerol-3-phosphate + Myristic acid  (cytosol)
   Genes: EUBELI_RS07070

34. glycerol-3-phosphate acyltransferase (C18:1), EC 2.3.1.15
   2 H+ + Glycerol-3-phosphate + Octadecenoyl-ACP → ACP + 1-octadec-11-enoyl-sn-glycerol 3-phosphate  (cytosol)
   Genes: plsY [EUBELI_RS05015] and plsX [EUBELI_RS11605] and plsX [EUBELI_RS05125]

35. 1-octadec-7-enoyl-sn-glycerol 3-phosphate O-acyltransferase (n-C18:1), EC 2.3.1.51
   H+ + Octadecenoyl-ACP + 1-octadec-11-enoyl-sn-glycerol 3-phosphate → ACP + 1,2-dioctadec-11-enoyl-sn-glycerol 3-phosphate  (cytosol)
   Genes: EUBELI_RS00820 and EUBELI_RS11825

36. CDP-diacylglycerol synthetase (n-C18:1), EC 2.7.7.41
   CTP + 1,2-dioctadec-11-enoyl-sn-glycerol 3-phosphate ⇌ PPi + H+ + CDP-1,2-dioctadec-11-enoylglycerol  (cytosol)
   Genes: EUBELI_RS04090

37. Phosphatidylglycerol synthase (n-C14:1), EC 2.7.8.5
   Glycerol-3-phosphate + CDP-1,2-ditetradec-7-enoylglycerol ⇌ CMP + Phosphatidylglycerophosphate ditetradec-7-enoyl  (cytosol)
   Genes: EUBELI_RS13375 and pgsA [EUBELI_RS05440]

38. phosphatidylglycerol phosphate phosphatase (n-C14:1), EC 3.1.3.27
   H2O + Phosphatidylglycerophosphate ditetradec-7-enoyl → Phosphate + H+ + Phosphatidylglycerol ditetradec-7-enoyl  (cytosol)
   Genes: EUBELI_RS13585

39. sn-Glycero-3-phosphoethanolamine glycerophosphohydrolase, EC 3.1.4.2, 3.1.4.46
   H2O + Glycerophosphoethanolamine ⇌ H+ + Glycerol-3-phosphate + Aminoethanol  (cytosol)
   Genes: EUBELI_RS06175

40. Lysophospholipase L2 (2-acylglycerophosphotidate, n-C14:0), EC 3.1.1.5
   H2O + 2-tetradecanoyl-sn-glycerol 3-phosphate ⇌ 2 H+ + Glycerol-3-phosphate + Myristic acid  (cytosol)
   Genes: EUBELI_RS07070

41. glycerol-3-phosphate acyltransferase (C14:1), EC 2.3.1.15
   2 H+ + Glycerol-3-phosphate + Tetradecenoyl-ACP → ACP + 1-tetradec-7-enoyl-sn-glycerol 3-phosphate  (cytosol)
   Genes: plsY [EUBELI_RS05015] and plsX [EUBELI_RS11605] and plsX [EUBELI_RS05125]

42. Lysophospholipase L1 (2-acylglycerophosphotidate, n-C14:1) (periplasm), EC 3.1.1.5
   H2O + 1-tetradec-7-enoyl-sn-glycerol 3-phosphate → 2 H+ + Glycerol-3-phosphate + tetradecenoate  (cytosol)
   Genes: EUBELI_RS07070

43. glycerol-3-phosphate acyltransferase (C16:1), EC 2.3.1.15
   2 H+ + Glycerol-3-phosphate + Hexadecenoyl-ACP → ACP + 1-hexadec-9-enoyl-sn-glycerol 3-phosphate  (cytosol)
   Genes: plsY [EUBELI_RS05015] and plsX [EUBELI_RS11605] and plsX [EUBELI_RS05125]

44. 1-hexadec-7-enoyl-sn-glycerol 3-phosphate O-acyltransferase (n-C16:1), EC 2.3.1.51
   H+ + Hexadecenoyl-ACP + 1-hexadec-9-enoyl-sn-glycerol 3-phosphate → ACP + 1,2-dihexadec-9-enoyl-sn-glycerol 3-phosphate  (cytosol)
   Genes: EUBELI_RS00820 and EUBELI_RS11825

45. CDP-diacylglycerol synthetase (n-C16:1), EC 2.7.7.41
   CTP + 1,2-dihexadec-9-enoyl-sn-glycerol 3-phosphate ⇌ PPi + H+ + CDP-1,2-dihexadec-9-enoylglycerol  (cytosol)
   Genes: EUBELI_RS04090

46. Phosphatidylglycerol synthase (n-C16:1), EC 2.7.8.5
   Glycerol-3-phosphate + CDP-1,2-dihexadec-9-enoylglycerol ⇌ CMP + Phosphatidylglycerophosphate dihexadec-9-enoyl  (cytosol)
   Genes: pgsA [EUBELI_RS05440] and EUBELI_RS13375

47. phosphatidylglycerol phosphate phosphatase (n-C16:1), EC 3.1.3.27
   H2O + Phosphatidylglycerophosphate dihexadec-9-enoyl → Phosphate + H+ + Phosphatidylglycerol dihexadec-9-enoyl  (cytosol)
   Genes: EUBELI_RS13585

48. Lysophospholipase L1 (2-acylglycerophosphotidate, n-C16:1) (periplasm), EC 3.1.1.5
   H2O + 1-hexadec-9-enoyl-sn-glycerol 3-phosphate ⇌ 2 H+ + Glycerol-3-phosphate + hexadecenoate  (cytosol)
   Genes: EUBELI_RS07070

49. glycerol-3-phosphate acyltransferase (C16:0), EC 2.3.1.15
   2 H+ + Glycerol-3-phosphate + Palmitoyl-ACP → ACP + 1-hexadecanoyl-sn-glycerol 3-phosphate  (cytosol)
   Genes: plsY [EUBELI_RS05015] and plsX [EUBELI_RS11605] and plsX [EUBELI_RS05125]

50. 1-hexadecanoyl-sn-glycerol 3-phosphate O-acyltransferase (n-C16:0), EC 2.3.1.51
   H+ + Palmitoyl-ACP + 1-hexadecanoyl-sn-glycerol 3-phosphate → ACP + 1,2-dihexadecanoyl-sn-glycerol 3-phosphate  (cytosol)
   Genes: EUBELI_RS00820 and EUBELI_RS11825

51. CDP-diacylglycerol synthetase (n-C16:0), EC 2.7.7.41
   CTP + 1,2-dihexadecanoyl-sn-glycerol 3-phosphate ⇌ PPi + H+ + CDP-1,2-dihexadecanoylglycerol  (cytosol)
   Genes: EUBELI_RS04090

52. CDPglycerol phosphoglycerohydrolase, EC 3.6.1.16
   CMP + 2 H+ + Glycerol-3-phosphate → H2O + CDPglycerol  (cytosol)

53. Lysophospholipase L1 (2-acylglycerophosphoglycerol, n-C16:1) (periplasm), EC 3.1.1.5
   H2O + 1-Acyl-sn-glycero-3-phosphoglycerol hexadec-9-enoyl ⇌ H+ + Glycerophosphoglycerol + hexadecenoate  (cytosol)
   Genes: EUBELI_RS07070

54. Glycerophosphodiester phosphodiesterase (Glycerophosphoglycerol), EC 3.1.4.46
   H2O + Glycerophosphoglycerol → H+ + Glycerol-3-phosphate + Glycerol  (cytosol)
   Genes: EUBELI_RS06175

55. Lysophospholipase L2 (2-acylglycerophosphoglycerol, n-C12:0), EC 3.1.1.5
   H2O + 2-Acyl-sn-glycero-3-phosphoglycerol dodecanoyl ⇌ H+ + ddca + Glycerophosphoglycerol  (cytosol)
   Genes: EUBELI_RS07070

56. Lysophospholipase L1 (2-acylglycerophosphoethanolamine, n-C12:0) (periplasm), EC 3.1.1.5
   H2O + 1-Acyl-sn-glycero-3-phosphoethanolamine dodecanoyl ⇌ H+ + Glycerophosphoethanolamine + ddca  (cytosol)
   Genes: EUBELI_RS07070

57. Lysophospholipase L2 (2-acylglycerophosphoethanolamine, n-C18:1), EC 3.1.1.5
   H2O + 2-Acyl-sn-glycero-3-phosphoethanolamine octadec-11-enoyl ⇌ H+ + Glycerophosphoethanolamine + octadecenoate  (cytosol)
   Genes: EUBELI_RS07070

58. Lysophospholipase L2 (2-acylglycerophosphoethanolamine, n-C14:0), EC 3.1.1.5
   H2O + 2-Acyl-sn-glycero-3-phosphoethanolamine tetradecanoyl ⇌ H+ + Glycerophosphoethanolamine + Myristic acid  (cytosol)
   Genes: EUBELI_RS07070

59. Lysophospholipase L2 (2-acylglycerophosphoethanolamine, n-C18:0), EC 3.1.1.5
   H2O + 2-Acyl-sn-glycero-3-phosphoethanolamine (n-C18:0) ⇌ H+ + Glycerophosphoethanolamine + ocdca  (cytosol)
   Genes: EUBELI_RS07070

60. Lysophospholipase L1 (2-acylglycerophosphoethanolamine, n-C14:0) (periplasm), EC 3.1.1.5
   H2O + 1-Acyl-sn-glycero-3-phosphoethanolamine tetradecanoyl ⇌ H+ + Glycerophosphoethanolamine + Myristic acid  (cytosol)
   Genes: EUBELI_RS07070

61. Lysophospholipase L1 (2-acylglycerophosphoethanolamine, n-C16:0) (periplasm), EC 3.1.1.5
   H2O + 1-Acyl-sn-glycero-3-phosphoethanolamine hexadecanoyl ⇌ H+ + Palmitate + Glycerophosphoethanolamine  (cytosol)
   Genes: EUBELI_RS07070

62. Lysophospholipase L1 (2-acylglycerophosphoglycerol, n-C16:0) (periplasm), EC 3.1.1.5
   H2O + 1-Acyl-sn-glycero-3-phosphoglycerol hexadecanoyl ⇌ H+ + Palmitate + Glycerophosphoglycerol  (cytosol)
   Genes: EUBELI_RS07070

63. Lysophospholipase L2 (2-acylglycerophosphoglycerol, n-C16:0), EC 3.1.1.5
   H2O + 2-Acyl-sn-glycero-3-phosphoglycerol hexadecanoyl ⇌ H+ + Palmitate + Glycerophosphoglycerol  (cytosol)
   Genes: EUBELI_RS07070

64. Lysophospholipase L1 (2-acylglycerophosphoglycerol, n-C18:0) (periplasm), EC 3.1.1.5
   H2O + 1-Acyl-sn-glycero-3-phosphoglycerol octadecanoyl ⇌ H+ + ocdca + Glycerophosphoglycerol  (cytosol)
   Genes: EUBELI_RS07070

65. Lysophospholipase L2 (2-acylglycerophosphoglycerol, n-C18:0), EC 3.1.1.5
   H2O + 2-Acyl-sn-glycero-3-phosphoglycerol octadecanoyl ⇌ H+ + ocdca + Glycerophosphoglycerol  (cytosol)
   Genes: EUBELI_RS07070

66. Phospholipase A2 (phosphatidylethanolamine, n-C18:0) (periplasm), EC 3.1.1.4
   3 H+ + ocdca + L-2-Lysophosphatidylethanolamine → H2O + phosphatidylethanolamine dioctadecanoyl  (cytosol)

67. Lysophospholipase L1 (2-acylglycerophosphoglycerol, n-C14:1) (periplasm), EC 3.1.1.5
   H2O + 1-Acyl-sn-glycero-3-phosphoglycerol tetradec-7-enoyl ⇌ H+ + Glycerophosphoglycerol + tetradecenoate  (cytosol)
   Genes: EUBELI_RS07070

68. Lysophospholipase L2 (2-acylglycerophosphoglycerol, n-C14:0), EC 3.1.1.5
   H2O + 2-Acyl-sn-glycero-3-phosphoglycerol tetradecanoyl ⇌ H+ + Glycerophosphoglycerol + Myristic acid  (cytosol)
   Genes: EUBELI_RS07070

69. Lysophospholipase L2 (2-acylglycerophosphoglycerol, n-C18:1), EC 3.1.1.5
   H2O + 2-Acyl-sn-glycero-3-phosphoglycerol octadec-11-enoyl ⇌ H+ + Glycerophosphoglycerol + octadecenoate  (cytosol)
   Genes: EUBELI_RS07070

70. Lysophospholipase L1 (2-acylglycerophosphoglycerol, n-C12:0) (periplasm), EC 3.1.1.5
   H2O + 1-Acyl-sn-glycero-3-phosphoglycerol dodecanoyl ⇌ H+ + ddca + Glycerophosphoglycerol  (cytosol)
   Genes: EUBELI_RS07070

71. Lysophospholipase L1 (2-acylglycerophosphoglycerol, n-C14:0) (periplasm), EC 3.1.1.5
   H2O + 1-Acyl-sn-glycero-3-phosphoglycerol tetradecanoyl ⇌ H+ + Glycerophosphoglycerol + Myristic acid  (cytosol)
   Genes: EUBELI_RS07070

72. Lysophospholipase L1 (2-acylglycerophosphoglycerol, n-C18:1) (periplasm), EC 3.1.1.5
   H2O + 1-Acyl-sn-glycero-3-phosphoglycerol octadec-11-enoyl ⇌ H+ + Glycerophosphoglycerol + octadecenoate  (cytosol)
   Genes: EUBELI_RS07070

73. Lysophospholipase L2 (2-acylglycerophosphoglycerol, n-C16:1), EC 3.1.1.5
   H2O + 2-Acyl-sn-glycero-3-phosphoglycerol hexadec-9-enoyl ⇌ H+ + Glycerophosphoglycerol + hexadecenoate  (cytosol)
   Genes: EUBELI_RS07070

74. Lysophospholipase L2 (2-acylglycerophosphoethanolamine, n-C16:1), EC 3.1.1.5
   H2O + 2-Acyl-sn-glycero-3-phosphoethanolamine hexadec-9-enoyl ⇌ H+ + Glycerophosphoethanolamine + hexadecenoate  (cytosol)
   Genes: EUBELI_RS07070

75. Lysophospholipase L1 (2-acylglycerophosphoethanolamine, n-C14:1) (periplasm), EC 3.1.1.5
   H2O + 1-Acyl-sn-glycero-3-phosphoethanolamine tetradec-7-enoyl ⇌ H+ + Glycerophosphoethanolamine + tetradecenoate  (cytosol)
   Genes: EUBELI_RS07070

76. 1-tetradec-7-enoyl-sn-glycerol 3-phosphate O-acyltransferase (n-C14:1), EC 2.3.1.51
   H+ + Tetradecenoyl-ACP + 1-tetradec-7-enoyl-sn-glycerol 3-phosphate → ACP + 1,2-ditetradec-7-enoyl-sn-glycerol 3-phosphate  (cytosol)
   Genes: EUBELI_RS00820 and EUBELI_RS11825

77. CDP-diacylglycerol synthetase (n-C14:1), EC 2.7.7.41
   CTP + 1,2-ditetradec-7-enoyl-sn-glycerol 3-phosphate ⇌ PPi + H+ + CDP-1,2-ditetradec-7-enoylglycerol  (cytosol)
   Genes: EUBELI_RS04090

78. 1-octadecanoyl-sn-glycerol 3-phosphate O-acyltransferase (n-C18:0), EC 2.3.1.51
   2 H+ + Octadecanoyl-ACP + 1-octadecanoyl-sn-glycerol 3-phosphate → ACP + 1,2-dioctadecanoyl-sn-glycerol 3-phosphate  (cytosol)
   Genes: EUBELI_RS00820 and EUBELI_RS11825

79. CDP-diacylglycerol synthetase (n-C18:0), EC 2.7.7.41
   CTP + 1,2-dioctadecanoyl-sn-glycerol 3-phosphate ⇌ PPi + H+ + CDP-1,2-dioctadecanoylglycerol  (cytosol)
   Genes: EUBELI_RS04090

80. Phosphatidate phosphatase (n-C18:0), EC 3.1.3.4
   H2O + 1,2-dioctadecanoyl-sn-glycerol 3-phosphate → Phosphate + H+ + 1,2-Diacyl-sn-glycerol dioctadecanoyl  (cytosol)

81. sn-Glycero-3-phosphocholine glycerophosphohydrolase, EC 3.1.4.2, 3.1.4.46
   H2O + Glycerophosphocholine → H+ + Glycerol-3-phosphate + Choline  (cytosol)
   Genes: EUBELI_RS06175

82. Lysophospholipase L2 (2-acylglycerophosphoglycerol, n-C14:1), EC 3.1.1.5
   H2O + 2-Acyl-sn-glycero-3-phosphoglycerol tetradec-7-enoyl → H+ + Glycerophosphoglycerol + tetradecenoate  (cytosol)
   Genes: EUBELI_RS07070

83. Lysophospholipase L2 (2-acylglycerophosphoethanolamine, n-C14:1), EC 3.1.1.5
   H2O + 2-Acyl-sn-glycero-3-phosphoethanolamine tetradec-7-enoyl → H+ + Glycerophosphoethanolamine + tetradecenoate  (cytosol)
   Genes: EUBELI_RS07070

84. Lysophospholipase L1 (2-acylglycerophosphoethanolamine, n-C18:0) (periplasm), EC 3.1.1.5
   H2O + H+ + L-2-Lysophosphatidylethanolamine → Glycerophosphoethanolamine + ocdca  (cytosol)
   Genes: EUBELI_RS07070

85. Lysophospholipase L2 (2-acylglycerophosphotidate, n-C14:1), EC 3.1.1.5
   H2O + 2-tetradec-7-enoyl-sn-glycerol 3-phosphate → 2 H+ + Glycerol-3-phosphate + tetradecenoate  (cytosol)
   Genes: EUBELI_RS07070